Pathway: Fatty acid metabolism - Limnohabitans sp. 63ED37-2
KEGG pathway lih01212
Organism: Limnohabitans sp. 63ED37-2 (Prokaryotes > Bacteria > Betaproteobacteria > Limnohabitans)
Genes are placed on KEGG's reference pathway by orthology. The organism may not use every step.
Class: Pathway map

Fatty acid biosynthesis, elongation (module M00083, complete in this genome):
1. Acetyl-[acyl-carrier protein] + Malonyl-[acyl-carrier protein] => Acetoacetyl-[acp]. Acetyl-[acyl-carrier protein] + Malonyl-[acyl-carrier protein] <=> Acetoacetyl-[acp] + CO2 + Acyl-carrier protein (R04355, EC 2.3.1.179). Catalysed by 3-oxoacyl-[acyl-carrier-protein] synthase II: fabF (L63ED372_00819).
2. Acetoacetyl-[acp] => (3R)-3-Hydroxybutanoyl-[acyl-carrier protein]. (3R)-3-Hydroxybutanoyl-[acyl-carrier protein] + NADP+ <=> Acetoacetyl-[acp] + NADPH + H+ (R04533, EC 1.1.1.100). Catalysed by 3-oxoacyl-[acyl-carrier protein] reductase: fabG_1 (L63ED372_00817), fabG_5 (L63ED372_02293), fabG_6 (L63ED372_02398), fabG_10 (L63ED372_02973).
3. (3R)-3-Hydroxybutanoyl-[acyl-carrier protein] => But-2-enoyl-[acyl-carrier protein]. (3R)-3-Hydroxybutanoyl-[acyl-carrier protein] <=> But-2-enoyl-[acyl-carrier protein] + H2O (R04428, EC 4.2.1.59). Catalysed by 3-hydroxyacyl-[acyl-carrier-protein] dehydratase: fabZ (L63ED372_01548).
4. But-2-enoyl-[acyl-carrier protein] => Butyryl-[acp]. Butyryl-[acp] + NAD+ <=> But-2-enoyl-[acyl-carrier protein] + NADH + H+ (R04429, EC 1.3.1.9). Catalysed by enoyl-[acyl-carrier protein] reductase I: fabI (L63ED372_01343); enoyl-[acyl-carrier protein] reductase II: L63ED372_01041. Alternatively: Butyryl-[acp] + NADP+ <=> But-2-enoyl-[acyl-carrier protein] + NADPH + H+ (R04430, EC 1.3.1.10). Catalysed by enoyl-[acyl-carrier protein] reductase I: fabI.
5. Butyryl-[acp] + Malonyl-[acyl-carrier protein] => 3-Oxohexanoyl-[acp]. Butyryl-[acp] + Malonyl-[acyl-carrier protein] <=> 3-Oxohexanoyl-[acp] + CO2 + Acyl-carrier protein (R04952, EC 2.3.1.179). Catalysed by 3-oxoacyl-[acyl-carrier-protein] synthase II: fabF.
6. 3-Oxohexanoyl-[acp] => (3R)-3-Hydroxyhexanoyl-[acyl-carrier protein]. (3R)-3-Hydroxyhexanoyl-[acyl-carrier protein] + NADP+ <=> 3-Oxohexanoyl-[acp] + NADPH + H+ (R04953, EC 1.1.1.100). Catalysed by 3-oxoacyl-[acyl-carrier protein] reductase: fabG_1, fabG_5, fabG_6, fabG_10.
7. (3R)-3-Hydroxyhexanoyl-[acyl-carrier protein] => trans-Hex-2-enoyl-[acp]. (3R)-3-Hydroxyhexanoyl-[acyl-carrier protein] <=> trans-Hex-2-enoyl-[acp] + H2O (R04954, EC 4.2.1.59). Catalysed by 3-hydroxyacyl-[acyl-carrier-protein] dehydratase: fabZ.
8. trans-Hex-2-enoyl-[acp] => Hexanoyl-[acp]. Hexanoyl-[acp] + NAD+ <=> trans-Hex-2-enoyl-[acp] + NADH + H+ (R04955, EC 1.3.1.9). Catalysed by enoyl-[acyl-carrier protein] reductase I: fabI; enoyl-[acyl-carrier protein] reductase II: L63ED372_01041. Alternatively: Hexanoyl-[acp] + NADP+ <=> trans-Hex-2-enoyl-[acp] + NADPH + H+ (R04956, EC 1.3.1.10). Catalysed by enoyl-[acyl-carrier protein] reductase I: fabI.
9. Hexanoyl-[acp] + Malonyl-[acyl-carrier protein] => 3-Oxooctanoyl-[acp]. Hexanoyl-[acp] + Malonyl-[acyl-carrier protein] <=> 3-Oxooctanoyl-[acp] + CO2 + Acyl-carrier protein (R04957, EC 2.3.1.179). Catalysed by 3-oxoacyl-[acyl-carrier-protein] synthase II: fabF.
10. 3-Oxooctanoyl-[acp] => (3R)-3-Hydroxyoctanoyl-[acyl-carrier protein]. (3R)-3-Hydroxyoctanoyl-[acyl-carrier protein] + NADP+ <=> 3-Oxooctanoyl-[acp] + NADPH + H+ (R04536, EC 1.1.1.100). Catalysed by 3-oxoacyl-[acyl-carrier protein] reductase: fabG_1, fabG_5, fabG_6, fabG_10.
11. (3R)-3-Hydroxyoctanoyl-[acyl-carrier protein] => trans-Oct-2-enoyl-[acp]. (3R)-3-Hydroxyoctanoyl-[acyl-carrier protein] <=> trans-Oct-2-enoyl-[acp] + H2O (R04537, EC 4.2.1.59). Catalysed by 3-hydroxyacyl-[acyl-carrier-protein] dehydratase: fabZ.
12. trans-Oct-2-enoyl-[acp] => Octanoyl-[acp]. Octanoyl-[acp] + NAD+ <=> trans-Oct-2-enoyl-[acp] + NADH + H+ (R04958, EC 1.3.1.9). Catalysed by enoyl-[acyl-carrier protein] reductase I: fabI; enoyl-[acyl-carrier protein] reductase II: L63ED372_01041. Alternatively: Octanoyl-[acp] + NADP+ <=> trans-Oct-2-enoyl-[acp] + NADPH + H+ (R04959, EC 1.3.1.10). Catalysed by enoyl-[acyl-carrier protein] reductase I: fabI.
13. Octanoyl-[acp] + Malonyl-[acyl-carrier protein] => 3-Oxodecanoyl-[acp]. Octanoyl-[acp] + Malonyl-[acyl-carrier protein] <=> 3-Oxodecanoyl-[acp] + CO2 + Acyl-carrier protein (R04960, EC 2.3.1.179). Catalysed by 3-oxoacyl-[acyl-carrier-protein] synthase II: fabF.
14. 3-Oxodecanoyl-[acp] => (3R)-3-Hydroxydecanoyl-[acyl-carrier protein]. (3R)-3-Hydroxydecanoyl-[acyl-carrier protein] + NADP+ <=> 3-Oxodecanoyl-[acp] + NADPH (R04534, EC 1.1.1.100). Catalysed by 3-oxoacyl-[acyl-carrier protein] reductase: fabG_1, fabG_5, fabG_6, fabG_10.
15. (3R)-3-Hydroxydecanoyl-[acyl-carrier protein] => trans-Dec-2-enoyl-[acp]. (3R)-3-Hydroxydecanoyl-[acyl-carrier protein] <=> trans-Dec-2-enoyl-[acp] + H2O (R04535, EC 4.2.1.59). Catalysed by 3-hydroxyacyl-[acyl-carrier-protein] dehydratase: fabZ.
16. trans-Dec-2-enoyl-[acp] => Decanoyl-[acp]. Decanoyl-[acp] + NAD+ <=> trans-Dec-2-enoyl-[acp] + NADH + H+ (R04961, EC 1.3.1.9). Catalysed by enoyl-[acyl-carrier protein] reductase I: fabI; enoyl-[acyl-carrier protein] reductase II: L63ED372_01041. Alternatively: Decanoyl-[acp] + NADP+ <=> trans-Dec-2-enoyl-[acp] + NADPH + H+ (R04962, EC 1.3.1.10). Catalysed by enoyl-[acyl-carrier protein] reductase I: fabI.
17. Decanoyl-[acp] + Malonyl-[acyl-carrier protein] => 3-Oxododecanoyl-[acp]. Decanoyl-[acp] + Malonyl-[acyl-carrier protein] <=> 3-Oxododecanoyl-[acp] + CO2 + Acyl-carrier protein (R04963, EC 2.3.1.179). Catalysed by 3-oxoacyl-[acyl-carrier-protein] synthase II: fabF.
18. 3-Oxododecanoyl-[acp] => (3R)-3-Hydroxydodecanoyl-[acyl-carrier protein]. (3R)-3-Hydroxydodecanoyl-[acyl-carrier protein] + NADP+ <=> 3-Oxododecanoyl-[acp] + NADPH + H+ (R04964, EC 1.1.1.100). Catalysed by 3-oxoacyl-[acyl-carrier protein] reductase: fabG_1, fabG_5, fabG_6, fabG_10.
19. (3R)-3-Hydroxydodecanoyl-[acyl-carrier protein] => trans-Dodec-2-enoyl-[acp]. (3R)-3-Hydroxydodecanoyl-[acyl-carrier protein] <=> trans-Dodec-2-enoyl-[acp] + H2O (R04965, EC 4.2.1.59). Catalysed by 3-hydroxyacyl-[acyl-carrier-protein] dehydratase: fabZ.
20. trans-Dodec-2-enoyl-[acp] => Dodecanoyl-[acyl-carrier protein]. Dodecanoyl-[acyl-carrier protein] + NAD+ <=> trans-Dodec-2-enoyl-[acp] + NADH + H+ (R04724, EC 1.3.1.9). Catalysed by enoyl-[acyl-carrier protein] reductase I: fabI; enoyl-[acyl-carrier protein] reductase II: L63ED372_01041. Alternatively: Dodecanoyl-[acyl-carrier protein] + NADP+ <=> trans-Dodec-2-enoyl-[acp] + NADPH + H+ (R04725, EC 1.3.1.10). Catalysed by enoyl-[acyl-carrier protein] reductase I: fabI.
21. Dodecanoyl-[acyl-carrier protein] + Malonyl-[acyl-carrier protein] => 3-Oxotetradecanoyl-[acp]. Dodecanoyl-[acyl-carrier protein] + Malonyl-[acyl-carrier protein] <=> 3-Oxotetradecanoyl-[acp] + CO2 + Acyl-carrier protein (R04726, EC 2.3.1.179). Catalysed by 3-oxoacyl-[acyl-carrier-protein] synthase II: fabF.
22. 3-Oxotetradecanoyl-[acp] => (3R)-3-Hydroxytetradecanoyl-[acyl-carrier protein]. (3R)-3-Hydroxytetradecanoyl-[acyl-carrier protein] + NADP+ <=> 3-Oxotetradecanoyl-[acp] + NADPH + H+ (R04566, EC 1.1.1.100). Catalysed by 3-oxoacyl-[acyl-carrier protein] reductase: fabG_1, fabG_5, fabG_6, fabG_10.
23. (3R)-3-Hydroxytetradecanoyl-[acyl-carrier protein] => trans-Tetradec-2-enoyl-[acp]. (3R)-3-Hydroxytetradecanoyl-[acyl-carrier protein] <=> trans-Tetradec-2-enoyl-[acp] + H2O (R04568, EC 4.2.1.59). Catalysed by 3-hydroxyacyl-[acyl-carrier-protein] dehydratase: fabZ.
24. trans-Tetradec-2-enoyl-[acp] => Tetradecanoyl-[acp]. Tetradecanoyl-[acp] + NAD+ <=> trans-Tetradec-2-enoyl-[acp] + NADH + H+ (R04966, EC 1.3.1.9). Catalysed by enoyl-[acyl-carrier protein] reductase I: fabI; enoyl-[acyl-carrier protein] reductase II: L63ED372_01041. Alternatively: Tetradecanoyl-[acp] + NADP+ <=> trans-Tetradec-2-enoyl-[acp] + NADPH + H+ (R04967, EC 1.3.1.10). Catalysed by enoyl-[acyl-carrier protein] reductase I: fabI.
25. Tetradecanoyl-[acp] + Malonyl-[acyl-carrier protein] => 3-Oxohexadecanoyl-[acp]. Tetradecanoyl-[acp] + Malonyl-[acyl-carrier protein] <=> 3-Oxohexadecanoyl-[acp] + CO2 + Acyl-carrier protein (R04968, EC 2.3.1.179). Catalysed by 3-oxoacyl-[acyl-carrier-protein] synthase II: fabF.
26. 3-Oxohexadecanoyl-[acp] => (3R)-3-Hydroxypalmitoyl-[acyl-carrier protein]. (3R)-3-Hydroxypalmitoyl-[acyl-carrier protein] + NADP+ <=> 3-Oxohexadecanoyl-[acp] + NADPH + H+ (R04543, EC 1.1.1.100). Catalysed by 3-oxoacyl-[acyl-carrier protein] reductase: fabG_1, fabG_5, fabG_6, fabG_10.
27. (3R)-3-Hydroxypalmitoyl-[acyl-carrier protein] => trans-Hexadec-2-enoyl-[acp]. (3R)-3-Hydroxypalmitoyl-[acyl-carrier protein] <=> trans-Hexadec-2-enoyl-[acp] + H2O (R04544, EC 4.2.1.59). Catalysed by 3-hydroxyacyl-[acyl-carrier-protein] dehydratase: fabZ.
28. trans-Hexadec-2-enoyl-[acp] => Hexadecanoyl-[acp]. Hexadecanoyl-[acp] + NAD+ <=> trans-Hexadec-2-enoyl-[acp] + NADH + H+ (R04969, EC 1.3.1.9). Catalysed by enoyl-[acyl-carrier protein] reductase I: fabI; enoyl-[acyl-carrier protein] reductase II: L63ED372_01041. Alternatively: Hexadecanoyl-[acp] + NADP+ <=> trans-Hexadec-2-enoyl-[acp] + NADPH + H+ (R04970, EC 1.3.1.10). Catalysed by enoyl-[acyl-carrier protein] reductase I: fabI.

beta-Oxidation (module M00087, complete in this genome):
1. Palmitoyl-CoA => trans-Hexadec-2-enoyl-CoA. Palmitoyl-CoA + FAD <=> trans-Hexadec-2-enoyl-CoA + FADH2 (R01279, EC 1.3.8.7, 1.3.8.8). Catalysed by acyl-CoA dehydrogenase: acdA_2 (L63ED372_00595), acdA_4 (L63ED372_01311), bbsG_1 (L63ED372_01672), bbsG_2 (L63ED372_02307), mmgC_7 (L63ED372_02960); long-chain-acyl-CoA dehydrogenase: mmgC_2 (L63ED372_00603), mmgC_9 (L63ED372_02972).
2. trans-Hexadec-2-enoyl-CoA <=> (S)-3-Hydroxyhexadecanoyl-CoA. (S)-3-Hydroxyhexadecanoyl-CoA <=> trans-Hexadec-2-enoyl-CoA + H2O (R04738, EC 4.2.1.17). Catalysed by 3-hydroxyacyl-CoA dehydrogenase / enoyl-CoA hydratase / 3-hydroxybutyryl-CoA epimerase: fadB_1 (L63ED372_00605).
3. (S)-3-Hydroxyhexadecanoyl-CoA <=> 3-Oxopalmitoyl-CoA. (S)-3-Hydroxyhexadecanoyl-CoA + NAD+ <=> 3-Oxopalmitoyl-CoA + NADH + H+ (R04737, EC 1.1.1.35). Catalysed by 3-hydroxyacyl-CoA dehydrogenase / enoyl-CoA hydratase / 3-hydroxybutyryl-CoA epimerase: fadB_1; 3-hydroxyacyl-CoA dehydrogenase: fadB_2 (L63ED372_01390).
4. 3-Oxopalmitoyl-CoA <=> Tetradecanoyl-CoA + Acetyl-CoA. Tetradecanoyl-CoA + Acetyl-CoA <=> CoA + 3-Oxopalmitoyl-CoA (R03991, EC 2.3.1.16). Catalysed by acetyl-CoA acyltransferase: fadA_2 (L63ED372_01389).
5. Tetradecanoyl-CoA => trans-Tetradec-2-enoyl-CoA. Tetradecanoyl-CoA + FAD <=> trans-Tetradec-2-enoyl-CoA + FADH2 (R03990, EC 1.3.8.7, 1.3.8.8). Catalysed by acyl-CoA dehydrogenase: acdA_2, acdA_4, bbsG_1, bbsG_2, mmgC_7; long-chain-acyl-CoA dehydrogenase: mmgC_2, mmgC_9.
6. trans-Tetradec-2-enoyl-CoA <=> (S)-3-Hydroxytetradecanoyl-CoA. (S)-3-Hydroxytetradecanoyl-CoA <=> trans-Tetradec-2-enoyl-CoA + H2O (R04740, EC 4.2.1.17). Catalysed by 3-hydroxyacyl-CoA dehydrogenase / enoyl-CoA hydratase / 3-hydroxybutyryl-CoA epimerase: fadB_1.
7. (S)-3-Hydroxytetradecanoyl-CoA <=> 3-Oxotetradecanoyl-CoA. (S)-3-Hydroxytetradecanoyl-CoA + NAD+ <=> 3-Oxotetradecanoyl-CoA + NADH (R04739, EC 1.1.1.35). Catalysed by 3-hydroxyacyl-CoA dehydrogenase / enoyl-CoA hydratase / 3-hydroxybutyryl-CoA epimerase: fadB_1; 3-hydroxyacyl-CoA dehydrogenase: fadB_2.
8. 3-Oxotetradecanoyl-CoA <=> Lauroyl-CoA + Acetyl-CoA. Lauroyl-CoA + Acetyl-CoA <=> CoA + 3-Oxotetradecanoyl-CoA (R03858, EC 2.3.1.16). Catalysed by acetyl-CoA acyltransferase: fadA_2.
9. Lauroyl-CoA => 2-trans-Dodecenoyl-CoA. Lauroyl-CoA + FAD <=> 2-trans-Dodecenoyl-CoA + FADH2 (R03857, EC 1.3.8.7, 1.3.8.8). Catalysed by acyl-CoA dehydrogenase: acdA_2, acdA_4, bbsG_1, bbsG_2, mmgC_7; long-chain-acyl-CoA dehydrogenase: mmgC_2, mmgC_9.
10. 2-trans-Dodecenoyl-CoA <=> (S)-3-Hydroxydodecanoyl-CoA. (S)-3-Hydroxydodecanoyl-CoA <=> 2-trans-Dodecenoyl-CoA + H2O (R04170, EC 4.2.1.17). Catalysed by 3-hydroxyacyl-CoA dehydrogenase / enoyl-CoA hydratase / 3-hydroxybutyryl-CoA epimerase: fadB_1.
11. (S)-3-Hydroxydodecanoyl-CoA <=> 3-Oxododecanoyl-CoA. (S)-3-Hydroxydodecanoyl-CoA + NAD+ <=> 3-Oxododecanoyl-CoA + NADH + H+ (R04741, EC 1.1.1.35). Catalysed by 3-hydroxyacyl-CoA dehydrogenase / enoyl-CoA hydratase / 3-hydroxybutyryl-CoA epimerase: fadB_1; 3-hydroxyacyl-CoA dehydrogenase: fadB_2.
12. 3-Oxododecanoyl-CoA <=> Decanoyl-CoA + Acetyl-CoA. Decanoyl-CoA + Acetyl-CoA <=> CoA + 3-Oxododecanoyl-CoA (R04742, EC 2.3.1.16). Catalysed by acetyl-CoA acyltransferase: fadA_2.
13. Decanoyl-CoA => trans-Dec-2-enoyl-CoA. Decanoyl-CoA + FAD <=> trans-Dec-2-enoyl-CoA + FADH2 (R04754, EC 1.3.8.7, 1.3.8.8). Catalysed by acyl-CoA dehydrogenase: acdA_2, acdA_4, bbsG_1, bbsG_2, mmgC_7; long-chain-acyl-CoA dehydrogenase: mmgC_2, mmgC_9.
14. trans-Dec-2-enoyl-CoA <=> (S)-Hydroxydecanoyl-CoA. (S)-Hydroxydecanoyl-CoA <=> trans-Dec-2-enoyl-CoA + H2O (R04744, EC 4.2.1.17). Catalysed by 3-hydroxyacyl-CoA dehydrogenase / enoyl-CoA hydratase / 3-hydroxybutyryl-CoA epimerase: fadB_1.
15. (S)-Hydroxydecanoyl-CoA <=> 3-Oxodecanoyl-CoA. (S)-Hydroxydecanoyl-CoA + NAD+ <=> 3-Oxodecanoyl-CoA + NADH + H+ (R04743, EC 1.1.1.35). Catalysed by 3-hydroxyacyl-CoA dehydrogenase: fadB_2.
16. 3-Oxodecanoyl-CoA <=> Octanoyl-CoA + Acetyl-CoA. Octanoyl-CoA + Acetyl-CoA <=> CoA + 3-Oxodecanoyl-CoA (R03778, EC 2.3.1.16). Catalysed by acetyl-CoA acyltransferase: fadA_2.
17. Octanoyl-CoA => trans-Oct-2-enoyl-CoA. Octanoyl-CoA + FAD <=> trans-Oct-2-enoyl-CoA + FADH2 (R03777, EC 1.3.8.7, 1.3.8.8). Catalysed by acyl-CoA dehydrogenase: acdA_2, acdA_4, bbsG_1, bbsG_2, mmgC_7; long-chain-acyl-CoA dehydrogenase: mmgC_2, mmgC_9.
18. trans-Oct-2-enoyl-CoA <=> (S)-3-Hydroxyoctanoyl-CoA. (S)-3-Hydroxyoctanoyl-CoA <=> trans-Oct-2-enoyl-CoA + H2O (R04746, EC 4.2.1.17). Catalysed by 3-hydroxyacyl-CoA dehydrogenase / enoyl-CoA hydratase / 3-hydroxybutyryl-CoA epimerase: fadB_1.
19. (S)-3-Hydroxyoctanoyl-CoA <=> 3-Oxooctanoyl-CoA. (S)-3-Hydroxyoctanoyl-CoA + NAD+ <=> 3-Oxooctanoyl-CoA + NADH + H+ (R04745, EC 1.1.1.35). Catalysed by 3-hydroxyacyl-CoA dehydrogenase / enoyl-CoA hydratase / 3-hydroxybutyryl-CoA epimerase: fadB_1; 3-hydroxyacyl-CoA dehydrogenase: fadB_2.
20. 3-Oxooctanoyl-CoA <=> Hexanoyl-CoA + Acetyl-CoA. Hexanoyl-CoA + Acetyl-CoA <=> CoA + 3-Oxooctanoyl-CoA (R04747, EC 2.3.1.16). Catalysed by acetyl-CoA acyltransferase: fadA_2.
21. Hexanoyl-CoA => trans-Hex-2-enoyl-CoA. Hexanoyl-CoA + FAD <=> trans-Hex-2-enoyl-CoA + FADH2 (R04751, EC 1.3.8.1, 1.3.8.7, 1.3.8.8). Catalysed by butyryl-CoA dehydrogenase: mmgC_10 (L63ED372_03172); acyl-CoA dehydrogenase: acdA_2, acdA_4, bbsG_1, bbsG_2, mmgC_7; long-chain-acyl-CoA dehydrogenase: mmgC_2, mmgC_9.
22. trans-Hex-2-enoyl-CoA <=> (S)-Hydroxyhexanoyl-CoA. (S)-Hydroxyhexanoyl-CoA <=> trans-Hex-2-enoyl-CoA + H2O (R04749, EC 4.2.1.17). Catalysed by 3-hydroxyacyl-CoA dehydrogenase / enoyl-CoA hydratase / 3-hydroxybutyryl-CoA epimerase: fadB_1.
23. (S)-Hydroxyhexanoyl-CoA <=> 3-Oxohexanoyl-CoA. (S)-Hydroxyhexanoyl-CoA + NAD+ <=> 3-Oxohexanoyl-CoA + NADH + H+ (R04748, EC 1.1.1.35). Catalysed by 3-hydroxyacyl-CoA dehydrogenase / enoyl-CoA hydratase / 3-hydroxybutyryl-CoA epimerase: fadB_1; 3-hydroxyacyl-CoA dehydrogenase: fadB_2.
24. 3-Oxohexanoyl-CoA <=> Butanoyl-CoA + Acetyl-CoA. Acetyl-CoA + Butanoyl-CoA <=> CoA + 3-Oxohexanoyl-CoA (R01177, EC 2.3.1.16, 2.3.1.9). Catalysed by acetyl-CoA C-acetyltransferase: fadA_1 (L63ED372_00604), bktB_1 (L63ED372_00987), fadA_2, bktB_2 (L63ED372_01857), phbA (L63ED372_01993), thlA (L63ED372_03170).
25. Butanoyl-CoA <=> Crotonoyl-CoA. Butanoyl-CoA + FAD <=> FADH2 + Crotonoyl-CoA (R01175, EC 1.3.8.1, 1.3.8.7). Catalysed by butyryl-CoA dehydrogenase: mmgC_10; acyl-CoA dehydrogenase: acdA_2, acdA_4, bbsG_1, bbsG_2, mmgC_7.
26. Crotonoyl-CoA <=> (S)-3-Hydroxybutanoyl-CoA. (S)-3-Hydroxybutanoyl-CoA <=> Crotonoyl-CoA + H2O (R03026, EC 4.2.1.17). Catalysed by 3-hydroxyacyl-CoA dehydrogenase / enoyl-CoA hydratase / 3-hydroxybutyryl-CoA epimerase: fadB_1.
27. (S)-3-Hydroxybutanoyl-CoA <=> Acetoacetyl-CoA. (S)-3-Hydroxybutanoyl-CoA + NAD+ <=> Acetoacetyl-CoA + NADH + H+ (R01975, EC 1.1.1.35). Catalysed by 3-hydroxyacyl-CoA dehydrogenase / enoyl-CoA hydratase / 3-hydroxybutyryl-CoA epimerase: fadB_1; 3-hydroxyacyl-CoA dehydrogenase: fadB_2.
28. Acetoacetyl-CoA <=> Acetyl-CoA. 2 Acetyl-CoA <=> CoA + Acetoacetyl-CoA (R00238, EC 2.3.1.16, 2.3.1.9). Catalysed by acetyl-CoA C-acetyltransferase: fadA_1, bktB_1, fadA_2, bktB_2, phbA, thlA.

Fatty acid biosynthesis, initiation (module M00082, complete in this genome):
1. Acetyl-CoA => Malonyl-CoA. ATP + Acetyl-CoA + HCO3- <=> ADP + Orthophosphate + Malonyl-CoA (R00742, EC 6.4.1.2). Catalysed by acetyl-CoA carboxylase, biotin carboxylase subunit: accC (L63ED372_02484); acetyl-CoA carboxylase carboxyl transferase subunit alpha: accA (L63ED372_01634); acetyl-CoA carboxylase carboxyl transferase subunit beta: accD (L63ED372_00834); acetyl-CoA carboxylase biotin carboxyl carrier protein: accB (L63ED372_02485).
2. Malonyl-CoA => Malonyl-[acyl-carrier protein]. Malonyl-CoA + Acyl-carrier protein <=> CoA + Malonyl-[acyl-carrier protein] (R01626, EC 2.3.1.39). Catalysed by [acyl-carrier-protein] S-malonyltransferase: fabD (L63ED372_00816).
3. From the substrate of step 1: Acetyl-CoA => Acetyl-[acyl-carrier protein]. Reaction R01624. No gene is listed for this step.
4. Acetyl-[acyl-carrier protein] + Malonyl-[acyl-carrier protein] => Acetoacetyl-[acp]. Reaction R04355 (fabF), as in step 1 of module M00083.
- Alternative to steps 3-4: Acetyl-CoA + Malonyl-[acyl-carrier protein] => Acetoacetyl-[acp]. Acetyl-CoA + Malonyl-[acyl-carrier protein] <=> Acetoacetyl-[acp] + CoA + CO2 (R10707, EC 2.3.1.180). Catalysed by 3-oxoacyl-[acyl-carrier-protein] synthase III: fabH1 (L63ED372_00815).

Further reactions:
- Hexadecanoic acid => Palmitoyl-CoA. ATP + Hexadecanoic acid + CoA <=> AMP + Palmitoyl-CoA + Diphosphate (R01280, EC 6.2.1.3). Catalysed by long-chain-fatty-acid---CoA ligase: L63ED372_00001, fadD_1 (L63ED372_00452), L63ED372_00590, fadD_2 (L63ED372_02281), fadD_3 (L63ED372_03155).
- Hexadecanoyl-[acp] => 3-Oxostearoyl-[acp]. Hexadecanoyl-[acp] + Malonyl-[acyl-carrier protein] <=> 3-Oxostearoyl-[acp] + Acyl-carrier protein + CO2 (R07762, EC 2.3.1.179). Catalysed by 3-oxoacyl-[acyl-carrier-protein] synthase II: fabF.
- 3-Oxostearoyl-[acp] => (3R)-3-Hydroxyoctadecanoyl-[acyl-carrier protein]. 3-Oxostearoyl-[acp] + NADPH + H+ <=> (3R)-3-Hydroxyoctadecanoyl-[acyl-carrier protein] + NADP+ (R07763, EC 1.1.1.100). Catalysed by 3-oxoacyl-[acyl-carrier protein] reductase: fabG_1, fabG_5, fabG_6, fabG_10.
- (3R)-3-Hydroxyoctadecanoyl-[acyl-carrier protein] => (2E)-Octadecenoyl-[acp]. (3R)-3-Hydroxyoctadecanoyl-[acyl-carrier protein] <=> (2E)-Octadecenoyl-[acp] + H2O (R07764, EC 2.3.1.-, 4.2.1.-). Catalysed by 3-hydroxyacyl-[acyl-carrier-protein] dehydratase: fabZ.
- (2E)-Octadecenoyl-[acp] => Octadecanoyl-[acyl-carrier protein]. (2E)-Octadecenoyl-[acp] + NADH + H+ <=> Octadecanoyl-[acyl-carrier protein] + NAD+ (R07765, EC 1.3.1.9). Catalysed by enoyl-[acyl-carrier protein] reductase I: fabI; enoyl-[acyl-carrier protein] reductase II: L63ED372_01041.
- Links Stearoyl-CoA and Oleoyl-CoA. Stearoyl-CoA + 2 Ferrocytochrome b5 + Oxygen + 2 H+ <=> Oleoyl-CoA + 2 Ferricytochrome b5 + 2 H2O (R02222, EC 1.14.19.1). Catalysed by stearoyl-CoA desaturase (Delta-9 desaturase): L63ED372_02382.

Modules complete in this genome:
- beta-Oxidation, acyl-CoA synthesis (M00086)
- Fatty acid biosynthesis, initiation (M00082)
- Fatty acid biosynthesis, elongation (M00083)
- beta-Oxidation (M00087)
